Valine, leucine, and isoleucine metabolism in an organism or community that the file does not name
Subsystem of Exported by metabolic package - OptFlux Project (Fxe/biomodels), a genome-scale metabolic model of an organism or community that the file does not name. It holds 15 reactions.
The model file names no subsystems; reactions are grouped by the subsystem or pathway that their identifiers have in BiGG, VMH, KEGG or MetaCyc, so a group may be only a fragment of its pathway.

1. Dihydroxy-acid dehydratase (2,3-dihydroxy-3-methylbutanoate), EC 4.2.1.9
   (R)-2,3-Dihydroxy-3-methylbutanoate_C5H10O4 -> 3-Methyl-2-oxobutanoate_C5H8O3 + H2O_H2O  (cytosol)

2. 2-isopropylmalate synthase, EC 2.3.3.13
   3-Methyl-2-oxobutanoate_C5H8O3 + H2O_H2O + Acetyl-CoA_C23H38N7O17P3S -> H+ + Coenzyme A_C21H36N7O16P3S + 3-Carboxy-3-hydroxy-4-methylpentanoate_C7H12O5  (cytosol)

3. 2-isopropylmalate hydratase, EC 4.2.1.33
   2-Isopropylmaleate_C7H10O4 + H2O_H2O <-> 3-Carboxy-3-hydroxy-4-methylpentanoate_C7H12O5  (cytosol)

4. 3-isopropylmalate dehydratase, EC 4.2.1.33
   3-Carboxy-2-hydroxy-4-methylpentanoate_C7H12O5 <-> 2-Isopropylmaleate_C7H10O4 + H2O_H2O  (cytosol)

5. Valine transaminase, EC 2.6.1.42, 2.6.1.6
   L-Valine_C5H11NO2 + 2-Oxoglutarate_C5H6O5 <-> 3-Methyl-2-oxobutanoate_C5H8O3 + L-Glutamate_C5H9NO4  (cytosol)

6. Leucine transaminase (irreversible), EC 2.6.1.42, 2.6.1.6, 2.6.1.67
   L-Glutamate_C5H9NO4 + 4-Methyl-2-oxopentanoate_C6H10O3 -> L-Leucine_C6H13NO2 + 2-Oxoglutarate_C5H6O5  (cytosol)

7. Isoleucine transaminase, EC 2.6.1.42
   L-Isoleucine_C6H13NO2 + 2-Oxoglutarate_C5H6O5 <-> L-Glutamate_C5H9NO4 + (S)-3-Methyl-2-oxopentanoate_C6H10O3  (cytosol)

8. 3-isopropylmalate dehydrogenase, EC 1.1.1.85
   NAD+_C21H27N7O14P2 + 3-Carboxy-2-hydroxy-4-methylpentanoate_C7H12O5 -> 3-Carboxy-4-methyl-2-oxopentanoate_C7H10O5 + H+ + NADH_C21H29N7O14P2  (cytosol)

9. 2-Oxo-4-methyl-3-carboxypentanoate decarboxylation, EC 1.1.1.85
   3-Carboxy-4-methyl-2-oxopentanoate_C7H10O5 + H+ -> 4-Methyl-2-oxopentanoate_C6H10O3 + CO2_CO2  (cytosol)

10. L-threonine deaminase, EC 4.3.1.19
   L-Threonine_C4H9NO3 -> 2-Oxobutanoate_C4H6O3 + Ammonium_H3N  (cytosol)

11. 2-aceto-2-hydroxybutanoate synthase, EC 2.2.1.6
   H+ + Pyruvate_C3H4O3 + 2-Oxobutanoate_C4H6O3 -> (S)-2-Aceto-2-hydroxybutanoate_C6H10O4 + CO2_CO2  (cytosol)

12. Ketol-acid reductoisomerase (2-Acetolactate), EC 1.1.1.86
   H+ + NADPH_C21H30N7O17P3 + (S)-2-Aceto-2-hydroxybutanoate_C6H10O4 <-> NADP+_C21H28N7O17P3 + (R)-2,3-Dihydroxy-3-methylpentanoate_C6H12O4  (cytosol)

13. Dihydroxy-acid dehydratase (2,3-dihydroxy-3-methylpentanoate), EC 4.2.1.9
   (R)-2,3-Dihydroxy-3-methylpentanoate_C6H12O4 -> H2O_H2O + (S)-3-Methyl-2-oxopentanoate_C6H10O3  (cytosol)

14. Ketol-acid reductoisomerase (2,3-dihydroxy-3-methylbutanoate), EC 1.1.1.383, 1.1.1.86
   NADP+_C21H28N7O17P3 + (R)-2,3-Dihydroxy-3-methylbutanoate_C5H10O4 <-> (S)-2-Acetolactate_C5H8O4 + H+ + NADPH_C21H30N7O17P3  (cytosol)

15. Acetolactate synthase, EC 2.2.1.6
   H+ + 2 Pyruvate_C3H4O3 -> (S)-2-Acetolactate_C5H8O4 + CO2_CO2  (cytosol)